# Cardiolipin Biosynthesis CL(18:2(9Z,12Z)/22:5(4Z,7Z,10Z,13Z,16Z)/14:0/18:0) (SMP0658590)

Organism: Rattus norvegicus
Category: Metabolite Pathway / Metabolic
Propagated by homology from SMP0218498

## Description
Cardiolipin (CL) is an important component of the inner mitochondrial membrane where it constitutes about 20% of the total lipid composition. It is essential for the optimal function of numerous enzymes that are involved in mitochondrial energy metabolism (Wikipedia). Cardiolipin biosynthesis occurs mainly in the mitochondria, but there also exists an alternative synthesis route for CDP-diacylglycerol that takes place in the endoplasmic reticulum. This second route may supplement this pathway. All membrane-localized enzymes are coloured dark green in the image. First, dihydroxyacetone phosphate (or glycerone phosphate) from glycolysis is used by the cytosolic enzyme glycerol-3-phosphate dehydrogenase [NAD(+)] to synthesize sn-glycerol 3-phosphate. Second, the mitochondrial outer membrane enzyme glycerol-3-phosphate acyltransferase esterifies an acyl-group to the sn-1 position of sn-glycerol 3-phosphate to form 1-acyl-sn-glycerol 3-phosphate (lysophosphatidic acid or LPA). Third, the enzyme 1-acyl-sn-glycerol-3-phosphate acyltransferase converts LPA into phosphatidic acid (PA or 1,2-diacyl-sn-glycerol 3-phosphate) by esterifying an acyl-group to the sn-2 position of the glycerol backbone. PA is then transferred to the inner mitochondrial membrane to continue cardiolipin synthesis. Fourth, magnesium-dependent phosphatidate cytidylyltransferase catalyzes the conversion of PA into CDP-diacylglycerol. Fifth, CDP-diacylglycerol--glycerol-3-phosphate 3-phosphatidyltransferase synthesizes phosphatidylglycerophosphate (PGP). Sixth, phosphatidylglycerophosphatase and protein-tyrosine phosphatase dephosphorylates PGP to form phosphatidylglycerol (PG). Last, cardiolipin synthase catalyzes the synthesis of cardiolipin by transferring a phosphatidyl group from a second CDP-diacylglycerol to PG. It requires a divalent metal cation cofactor.

## References
PMID 15057822, PMID 22673903, PMID 15489334, PMID 15632090